guanine and guanosine salvage in an organism or community that the file does not name
Subsystem of SRR22360838_bin.1 (ParkinsonLab/Chicken_microbiome), a genome-scale metabolic model of an organism or community that the file does not name. It holds 10 reactions and 3 genes.

- PRPP + Adenine => H+ + PPi + AMP in the cytosol. AMP:diphosphate phospho-D-ribosyltransferase (EC 2.4.2.7), encoded by k141_3597_1941_2390 or k141_8822_4184_4720.
- Phosphate + Deoxyguanosine <=> Guanine + deoxyribose-1-phosphate in the cytosol. Deoxyguanosine:orthophosphate ribosyltransferase (EC 2.4.2.2, 2.4.2.4), encoded by k141_7245_958_2.
- PRPP + Guanine => H+ + PPi + GMP in the cytosol. GMP:diphosphate 5-phospho-alpha-D-ribosyltransferase (EC 2.4.2.7), encoded by k141_3597_1941_2390 or k141_8822_4184_4720.
- Phosphate + Deoxyuridine <=> Uracil + deoxyribose-1-phosphate in the cytosol. deoxyuridine:orthophosphate 2-deoxy-D-ribosyltransferase (EC 2.4.2.2, 2.4.2.4), encoded by k141_7245_958_2.
- Phosphate + Deoxyinosine <=> HYXN + deoxyribose-1-phosphate in the cytosol. Deoxyinosine:orthophosphate ribosyltransferase (EC 2.4.2.2, 2.4.2.4), encoded by k141_7245_958_2.
- PRPP + HYXN => H+ + PPi + IMP in the cytosol. IMP:diphosphate phospho-D-ribosyltransferase (EC 2.4.2.8), encoded by k141_8822_4184_4720.
- PRPP + XAN => H+ + PPi + XMP in the cytosol. XMP:pyrophosphate phosphoribosyltransferase (EC 2.4.2.8), encoded by k141_8822_4184_4720.
- PRPP + Mercaptopurine <=> PPi + 6-Thioinosine 5'-monophosphate in the cytosol. 6-thioinosine 5'-monophosphate:diphosphate phospho-D-ribosyltransferase (EC 2.4.2.8), encoded by k141_8822_4184_4720.
- PRPP + 6-Methylmercaptopurine => PPi + 6-Methylthioinosine-5'-monophosphate in the cytosol. 6-methylthiopurine 5'-monophosphate ribonucleotide:diphosphate phospho-D-ribosyltransferase (EC 2.4.2.8), encoded by k141_8822_4184_4720.
- PRPP + Thioguanine <=> PPi + 6-Thioguanosine monophosphate in the cytosol. 6-thioguanosine monophosphate:diphosphate phospho-D-ribosyltransferase (EC 2.4.2.8), encoded by k141_8822_4184_4720.

Genes: k141_3597_1941_2390, k141_8822_4184_4720, k141_7245_958_2